AGORA2 Escherichia coli P0302308 2: Glutamate metabolism
Organism: Escherichia coli P0302308 2
11 reactions and 20 genes.

reaction | equation | compartment | EC | gene rule | PMID
GLUR: glutamate racemase | D-Glutamate <=> L-glutamate | cytosol | 5.1.1.3 | 1116154.3.4417.peg | -
ABTAr: 4-aminobutyrate transaminase | 4-Aminobutanoate + 2-Oxoglutarate <=> L-glutamate + Succinic semialdehyde | cytosol | 2.6.1.19 | ECP03023082_RS14630 or ECP03023082_RS07780 | -
ALATA_L: L-Alanine Transaminase | 2-Oxoglutarate + L-alanine <=> L-glutamate + Pyruvate | cytosol | 2.6.1.2 | 1116154.3.2530.peg | -
GLNS: Glutamine Synthetase | ATP + L-glutamate + Ammonium => ADP + L-glutamine + H+ + phosphate | cytosol | 6.3.1.2 | 1116154.3.4308_18.peg | -
GLUN: glutaminase | L-glutamine + H2O => L-glutamate + Ammonium | cytosol | 1.4.1.13, 1.4.7.1, 3.5.1.2, 3.5.1.38, 4.3.3.6, 6.3.4.2, 6.3.5.2, 6.3.5.4, 6.3.5.5 | 1116154.3.1824.peg or 1116154.3.487.peg | -
GLUDC: Glutamate Decarboxylase | L-glutamate + H+ => 4-Aminobutanoate + CO2 | cytosol | 4.1.1.15 | ECP03023082_RS08955 or ECP03023082_RS19590 or ECP03023082_RS19585 or ECP03023082_RS08950 | -
GLUDy: glutamate dehydrogenase (NADP) | L-glutamate + H2O + NADP+ <=> 2-Oxoglutarate + H+ + NADPH + Ammonium | cytosol | 1.4.1.4 | 1116154.3.1681_8.peg | -
GLUOX: L-Glutamate:NADP+ oxidoreductase (transaminating) | 2 L-glutamate + NADP+ <=> 2-Oxoglutarate + L-glutamine + H+ + NADPH | cytosol | 1.4.1.13 | ECP03023082_RS18050 and ECP03023082_RS18045 | -
GLUSx: glutamate synthase (NADH2) | 2-Oxoglutarate + L-glutamine + H+ + NADH => 2 L-glutamate + NAD+ | cytosol | 1.4.1.13 | 1116154.3.2737_2.peg or 1116154.3.2886_2.peg or 1116154.3.3195_2.peg or 1116154.3.3625_1.peg or 1116154.3.3626_2.peg | -
P5CD: 1-pyrroline-5-carboxylate dehydrogenase | 1-Pyrroline-5-carboxylate + 2 H2O + NAD+ => L-glutamate + H+ + NADH | cytosol | 1.5.1.12 | ECP03023082_RS06310 | -
PUTA3: 1-pyrroline-5-carboxylate dehydrogenase | L-Glutamate 5-semialdehyde + H2O + NAD+ => L-glutamate + 2 H+ + NADH | cytosol | 1.5.1.12 | ECP03023082_RS06310 | -

Genes: ECP03023082_RS14630, ECP03023082_RS07780, 1116154.3.2530.peg, 1116154.3.4308_18.peg, ECP03023082_RS08955, ECP03023082_RS19590, ECP03023082_RS19585, ECP03023082_RS08950, 1116154.3.1681_8.peg, 1116154.3.1824.peg, 1116154.3.487.peg, ECP03023082_RS18050, ECP03023082_RS18045, 1116154.3.4417.peg, 1116154.3.2737_2.peg, 1116154.3.2886_2.peg, 1116154.3.3195_2.peg, 1116154.3.3625_1.peg, 1116154.3.3626_2.peg, ECP03023082_RS06310